Cardiolipin Biosynthesis CL(a-13:0/i-16:0/a-21:0/i-18:0)[rac] (SMP0567700)

Organism: Bos taurus
Category: Metabolite Pathway / Metabolic
Propagated by homology from SMP0439841

Reactions among these elements
1. Dihydroxyacetone phosphate + NADH => Glycerol 3-phosphate + NAD; enzyme: Glycerol-3-phosphate dehydrogenase [NAD(+)], cytoplasmic (GPD1)
2. Anteisotridecanoyl-CoA + Glycerol 3-phosphate => Coenzyme A + LysoPA(a-13:0/0:0); enzyme: Glycerol-3-phosphate acyltransferase
3. LysoPA(a-13:0/0:0) + Isohexadecanoyl-CoA => PA(a-13:0/i-16:0) + Coenzyme A; enzyme: 1-Acyl-sn-glycerol-3-phosphate acyltransferase epsilon
4. Cytidine triphosphate + PA(a-13:0/i-16:0) => Pyrophosphate + CDP-DG(a-13:0/i-16:0); enzyme: Phosphatidate cytidylyltransferase 2
5. CDP-DG(a-13:0/i-16:0) + Glycerol 3-phosphate => PGP(a-13:0/i-16:0) + Cytidine monophosphate; enzyme: CDP-diacylglycerol--glycerol-3-phosphate 3-phosphatidyltransferase, mitochondrial

Proteins
Glycerol-3-phosphate dehydrogenase [NAD(+)], cytoplasmic (GPD1, Q5EA88); Glycerol-3-phosphate dehydrogenase [NAD(+)], cytoplasmic (GPD1, Q2HJE6); Phosphatidate cytidylyltransferase 2 (CDS2, A0JNC1); CDP-diacylglycerol--glycerol-3-phosphate 3-phosphatidyltransferase, mitochondrial (PGS1, Q2KJ28); Glycerol-3-phosphate acyltransferase; 1-Acyl-sn-glycerol-3-phosphate acyltransferase epsilon; Phosphatidylglycerophosphatase and protein-tyrosine phosphatase 1; Cardiolipin synthase

Genes in the diagram
GPAM, AGPAT4, PTPMT1, CRLS1

Metabolites
Anteisotridecanoyl-CoA; CDP-DG(a-13:0/i-16:0); CDP-DG(a-21:0/i-18:0); Coenzyme A; Cytidine monophosphate; Cytidine triphosphate; Dihydroxyacetone phosphate; Glycerol 3-phosphate; Hydrogen Ion; Isohexadecanoyl-CoA; LysoPA(a-13:0/0:0); NAD; NADH; PA(a-13:0/i-16:0); PG(16:0/16:0); PGP(a-13:0/i-16:0); Phosphate; Pyrophosphate; Water

Summary
Cardiolipin (CL) is an important component of the inner mitochondrial membrane where it constitutes about 20% of the total lipid composition. It is essential for the optimal function of numerous enzymes that are involved in mitochondrial energy metabolism (Wikipedia). Cardiolipin biosynthesis occurs mainly in the mitochondria, but there also exists an alternative synthesis route for CDP-diacylglycerol that takes place in the endoplasmic reticulum. This second route may supplement this pathway. All membrane-localized enzymes are coloured dark green in the image. First, dihydroxyacetone phosphate (or glycerone phosphate) from glycolysis is used by the cytosolic enzyme glycerol-3-phosphate dehydrogenase [NAD(+)] to synthesize sn-glycerol 3-phosphate. Second, the mitochondrial outer membrane enzyme glycerol-3-phosphate acyltransferase esterifies an acyl-group to the sn-1 position of sn-glycerol 3-phosphate to form 1-acyl-sn-glycerol 3-phosphate (lysophosphatidic acid or LPA). Third, the enzyme 1-acyl-sn-glycerol-3-phosphate acyltransferase converts LPA into phosphatidic acid (PA or 1,2-diacyl-sn-glycerol 3-phosphate) by esterifying an acyl-group to the sn-2 position of the glycerol backbone. PA is then transferred to the inner mitochondrial membrane to continue cardiolipin synthesis. Fourth, magnesium-dependent phosphatidate cytidylyltransferase catalyzes the conversion of PA into CDP-diacylglycerol. Fifth, CDP-diacylglycerol--glycerol-3-phosphate 3-phosphatidyltransferase synthesizes phosphatidylglycerophosphate (PGP). Sixth, phosphatidylglycerophosphatase and protein-tyrosine phosphatase dephosphorylates PGP to form phosphatidylglycerol (PG). Last, cardiolipin synthase catalyzes the synthesis of cardiolipin by transferring a phosphatidyl group from a second CDP-diacylglycerol to PG. It requires a divalent metal cation cofactor.

References
PMID 16305752, PMID 16276094, PMID 19393038